Cardiolipin Biosynthesis CL(8:0/a-15:0/a-17:0/18:0) (SMP0410462)

Organism: Mus musculus
Category: Metabolite Pathway / Metabolic

Summary:
Cardiolipin (CL) is an important component of the inner mitochondrial membrane where it constitutes about 20% of the total lipid composition. It is essential for the optimal function of numerous enzymes that are involved in mitochondrial energy metabolism (Wikipedia). Cardiolipin biosynthesis occurs mainly in the mitochondria, but there also exists an alternative synthesis route for CDP-diacylglycerol that takes place in the endoplasmic reticulum. This second route may supplement this pathway. All membrane-localized enzymes are coloured dark green in the image. First, dihydroxyacetone phosphate (or glycerone phosphate) from glycolysis is used by the cytosolic enzyme glycerol-3-phosphate dehydrogenase [NAD(+)] to synthesize sn-glycerol 3-phosphate. Second, the mitochondrial outer membrane enzyme glycerol-3-phosphate acyltransferase esterifies an acyl-group to the sn-1 position of sn-glycerol 3-phosphate to form 1-acyl-sn-glycerol 3-phosphate (lysophosphatidic acid or LPA). Third, the enzyme 1-acyl-sn-glycerol-3-phosphate acyltransferase converts LPA into phosphatidic acid (PA or 1,2-diacyl-sn-glycerol 3-phosphate) by esterifying an acyl-group to the sn-2 position of the glycerol backbone. PA is then transferred to the inner mitochondrial membrane to continue cardiolipin synthesis. Fourth, magnesium-dependent phosphatidate cytidylyltransferase catalyzes the conversion of PA into CDP-diacylglycerol. Fifth, CDP-diacylglycerol--glycerol-3-phosphate 3-phosphatidyltransferase synthesizes phosphatidylglycerophosphate (PGP). Sixth, phosphatidylglycerophosphatase and protein-tyrosine phosphatase dephosphorylates PGP to form phosphatidylglycerol (PG). Last, cardiolipin synthase catalyzes the synthesis of cardiolipin by transferring a phosphatidyl group from a second CDP-diacylglycerol to PG. It requires a divalent metal cation cofactor.

References:
PMID 3027100, PMID 3755721, PMID 3015943, PMID 1721057, PMID 16682971, PMID 16141072